Pentose phosphate pathway in Enterococcus faecalis RM3817
Subsystem of AGORA2 Enterococcus faecalis RM3817, a genome-scale metabolic model of Enterococcus faecalis RM3817, version 2.01. It holds 22 reactions and 19 genes.

reaction | equation | compartment | EC | gene rule | PMID
DRBK: Deoxyribokinase | ATP + 2-deoxy-D-ribose -> 2-deoxy-D-ribose 5-phosphate(2-) + ADP + proton | cytosol | 2.7.1.15 | UO7_RS14755 | -
DRPAr: 2-Deoxy-D-ribose-5-phosphate acetaldehyde-lyase | 2-deoxy-D-ribose 5-phosphate(2-) <-> Acetaldehyde + Glyceraldehyde 3-phosphate | cytosol | 4.1.2.4 | UO7_RS17450 | -
TKT1: Transketolase | alpha-D-Ribose 5-phosphate + D-xylulose 5-phosphate(2-) <-> Glyceraldehyde 3-phosphate + Sedoheptulose 7-phosphate | cytosol | 2.2.1.1 | 1158674.3.1157_42.peg | -
TKT2: Transketolase | D-Erythrose 4-phosphate + D-xylulose 5-phosphate(2-) <-> D-Fructose 6-phosphate + Glyceraldehyde 3-phosphate | cytosol | 2.2.1.1 | 1158674.3.1157_42.peg | -
PFK_3: ATPSedoheptulose 7-phosphate 1-phosphotransferase | ATP + Sedoheptulose 7-phosphate -> ADP + proton + Sedoheptulose 1,7-bisphosphate | cytosol | 2.7.1.11 | UO7_RS07070 | -
FBA3: Sedoheptulose 1,7-bisphosphate D-glyceraldehyde-3-phosphate-lyase | Sedoheptulose 1,7-bisphosphate <-> Dihydroxyacetone phosphate + D-Erythrose 4-phosphate | cytosol | 4.1.2.13 | UO7_RS07745 | -
r0570: 2-Deoxy-D-Ribose 1-Phosphate 1, 5-Phosphomutase Ec:5.4.2.7 | 2-Deoxy-D-ribose 1-phosphate <-> 2-deoxy-D-ribose 5-phosphate(2-) | cytosol | 5.4.2.7 | UO7_RS17490 | -
G6PDH2: glucose 6-phosphate dehydrogenase | D-Glucose 6-phosphate + Nicotinamide adenine dinucleotide phosphate -> 6-phospho-D-glucono-1,5-lactone + proton + Nicotinamide adenine dinucleotide phosphate - reduced | cytosol | - | UO7_RS06870 | -
PGL: 6-Phosphogluconolactonase | 6-phospho-D-glucono-1,5-lactone + Water -> 6-Phospho-D-gluconate + proton | cytosol | 3.1.1.31 | 1158674.3.1425_32.peg | -
EDD: 6-phosphogluconate dehydratase | 6-Phospho-D-gluconate -> 2-Dehydro-3-deoxy-D-gluconate 6-phosphate + Water | cytosol | 4.2.1.12 | - | -
EDA: 2-dehydro-3-deoxy-phosphogluconate aldolase | 2-Dehydro-3-deoxy-D-gluconate 6-phosphate -> Glyceraldehyde 3-phosphate + Pyruvate | cytosol | 4.1.2.14 | - | -
GND: Phosphogluconate Dehydrogenase | 6-Phospho-D-gluconate + Nicotinamide adenine dinucleotide phosphate -> Carbon dioxide + Nicotinamide adenine dinucleotide phosphate - reduced + D-ribulose 5-phosphate(2-) | cytosol | 1.1.1.351, 1.1.1.44 | 1158674.3.2425_18.peg or 1158674.3.701_18.peg | -
RPE: Ribulose 5-Phosphate 3-Epimerase | D-ribulose 5-phosphate(2-) <-> D-xylulose 5-phosphate(2-) | cytosol | 5.1.3.1 | UO7_RS09155 or UO7_RS15810 | -
RPI: Ribose-5-Phosphate Isomerase | alpha-D-Ribose 5-phosphate <-> D-ribulose 5-phosphate(2-) | cytosol | 5.3.1.6 | 1158674.3.2745_39.peg | -
GLCDe: Glucose dehydrogenase (ubiquinone-8 as acceptor) | D-glucose [extracellular space] + Water [extracellular space] + Ubiquinone-8 [cytosol] -> D-gluconate [extracellular space] + proton [extracellular space] + Ubiquinol-8 [cytosol] | several | - | - | -
GLCND: Gluconate dehydratase | D-gluconate -> 2-Dehydro-3-deoxy-D-gluconate + Water | cytosol | 4.2.1.39 | UO7_RS04765 | -
GNK: gluconokinase | ATP + D-gluconate -> 6-Phospho-D-gluconate + ADP + proton | cytosol | 2.7.1.12 | UO7_RS16290 | -
GNOX: beta-D-Glucose:NAD+ 1-oxoreductase | beta D-glucose + Nicotinamide adenine dinucleotide <-> Gluconolactone + proton + Nicotinamide adenine dinucleotide - reduced | cytosol | 1.1.1.47 | 1158674.3.1702_16.peg or 1158674.3.2660_16.peg | -
GNOXy: beta-D-Glucose:NADP+ 1-oxoreductase | beta D-glucose + Nicotinamide adenine dinucleotide phosphate <-> Gluconolactone + proton + Nicotinamide adenine dinucleotide phosphate - reduced | cytosol | 1.1.1.47 | 1158674.3.1702_16.peg or 1158674.3.2660_16.peg | -
PPM: Phosphopentomutase | alpha-D-Ribose 1-phosphate <-> alpha-D-Ribose 5-phosphate | cytosol | 5.4.2.-, 5.4.2.2, 5.4.2.7 | UO7_RS17490 | -
PRPPS: Phosphoribosylpyrophosphate Synthetase | ATP + alpha-D-Ribose 5-phosphate <-> AMP + proton + 5-Phospho-alpha-D-ribose 1-diphosphate | cytosol | 2.7.6.1 | UO7_RS11565 or UO7_RS16010 | -
RBK: Ribokinase | ATP + D-ribose -> ADP + proton + alpha-D-Ribose 5-phosphate | cytosol | 2.7.1.15 | UO7_RS14755 | -

Genes: UO7_RS14755, UO7_RS17450, UO7_RS07745, UO7_RS06870, UO7_RS04765, 1158674.3.2425_18.peg, 1158674.3.701_18.peg, UO7_RS16290, 1158674.3.1702_16.peg, 1158674.3.2660_16.peg, UO7_RS07070, 1158674.3.1425_32.peg, UO7_RS17490, UO7_RS11565, UO7_RS16010, UO7_RS09155, UO7_RS15810, 1158674.3.2745_39.peg, 1158674.3.1157_42.peg